One subsystem of AGORA2 Bacillus cereus VDM062, a genome-scale metabolic model of Bacillus cereus VDM062, version 2.01: 5 reactions and 9 genes.

reaction | equation | compartment | EC | gene rule | PMID
Dimethylallyltranstransferase | Dimethylallyl diphosphate + Isopentenyl diphosphate => Geranyl diphosphate + Diphosphate | cytosol | 2.5.1.1 | IKS_RS08065 and unknown genes | -
Geranyltranstransferase | Geranyl diphosphate + Isopentenyl diphosphate => Farnesyl diphosphate + Diphosphate | cytosol | 2.5.1.10 | unknown genes and IKS_RS08065 and unknown gene) or IKS_RS08065 | -
Farnesyltranstransferase | Farnesyl diphosphate + Isopentenyl diphosphate => 2-trans,6-trans,10-trans-geranylgeranyl diphosphate(3-) + Diphosphate | cytosol | 2.5.1.29 | (IKS_RS20920 or WP_002011823.1) or IKS_RS20930 | -
Farnesyltranstransferase (Trans, Trans, Cis-Geranylgeranyl Diphosphate-Generating) | Farnesyl diphosphate + Isopentenyl diphosphate => Diphosphate + trans,trans,cis-Geranylgeranyl diphosphate | cytosol | 2.5.1.- | IKS_RS09995 | -
Squalene epoxidase (nad[c]) | H+ + NADH + O2 + squalene => (S)-2,3-epoxysqualene + H2O + NAD+ | cytosol | - | WP_001052029.1 or WP_002030730.1 or WP_002089287.1 or WP_002068665.1 | -

Subsystem: Cholesterol metabolism